One subsystem of 2420308.3 (emmamglass/Bacterial_Pathogens_GENRE_Database), a genome-scale metabolic model of Streptococcus sp. FDAARGOS_520: 12 reactions and 12 genes.
The model file names no subsystems; reactions are grouped by the subsystem or pathway that their identifiers have in BiGG, VMH, KEGG or MetaCyc, so a group may be only a fragment of its pathway.
Gene identifiers with a prefix, such as sag:SAG0701, appear to be sequence matches in KEGG and can belong to other species.

1. D-Galacturonate aldose-ketose-isomerase, EC 5.3.1.12
   galacturonate ⇌ D-Tagaturonate  (cytosol)
   Genes: sag:SAG0701

2. D-mannonate hydro-lyase, EC 4.2.1.8
   D-Mannonate → H2O + 2-keto-3-deoxygluconate  (cytosol)
   Genes: sag:SAG0702

3. 2-Dehydro-3-deoxy-D-gluconate:NAD+ 5-oxidoreductase, EC 1.1.1.125, 1.1.1.127
   NAD + 2-keto-3-deoxygluconate ⇌ 2,5-Diketo-3-deoxy-D-gluconate + NADH + H+  (cytosol)
   Genes: ssif:AL483_12155 or sde:Sde_1283

4. beta-D-glucuronoside glucuronosohydrolase, EC 3.2.1.31
   Glucuronide + H2O ⇌ Alcohol + beta-D-Glucuronic acid  (cytosol)
   Genes: sag:SAG0698

5. D-glucuronate aldose-ketose-isomerase, EC 5.3.1.12
   beta-D-Glucuronic acid ⇌ D-Fructuronate  (cytosol)
   Genes: sag:SAG0701

6. D-xylose:NADP+ 1-oxidoreductase, EC 1.1.1.179
   NADP + beta-D-Xylose ⇌ D-Xylonolactone + NADPH + H+  (cytosol)
   Genes: ppy:PPE_00921 or pta:HPL003_12505

7. GALU, EC 2.7.7.9
   UTP + Glucose-1-phosphate ⇌ PPi + UDP-glucose  (cytosol)
   Genes: sag:SAG0406

8. ATP:3-dehydro-L-gulonate 6-phosphotransferase, EC 2.7.1.53
   3-Dehydro-L-gulonate + ATP ⇌ 3-keto-L-gulonate-6-phosphate + ADP + H+  (cytosol)
   Genes: sag:SAG1803

9. 3-dehydro-L-gulonate-6-phosphate carboxy-lyase, EC 4.1.1.85
   3-keto-L-gulonate-6-phosphate + H+ → CO2 + L-Xylulose 5-phosphate  (cytosol)
   Genes: sag:SAG1812

10. ATP:L-xylulose 5-phosphotransferase, EC 2.7.1.53
   L-Lyxulose + ATP ⇌ L-Xylulose 5-phosphate + ADP + H+  (cytosol)
   Genes: sag:SAG1803

11. Ribulose Phosphate 3 Epimerase, EC 5.-.-.-, 5.1.3.1, 5.1.3.22
   L-ribulose-5-phosphate ⇌ L-Xylulose 5-phosphate  (cytosol)
   Genes: sag:SAG1811

12. L-ribulose-5-phosphate 4-epimerase, EC 5.1.3.4
   L-ribulose-5-phosphate ⇌ D-Xylulose5-phosphate  (cytosol)
   Genes: sag:SAG1810

Subsystem: Pentose and glucuronate interconversions